A KEGG organism pathway
Organism: Burkholderia sp. CCGE1001 (Prokaryotes > Bacteria > Betaproteobacteria > Burkholderia) (part 1 of 3)
Projected from a reference pathway through KEGG orthologs, so not all of it need apply to this organism.

## Reaction sequence 1
1. CO2 + D-Ribulose 1,5-bisphosphate <=> 3-Phospho-D-glycerate. D-Ribulose 1,5-bisphosphate + CO2 + H2O <=> 2 3-Phospho-D-glycerate (R00024, EC 4.1.1.39). Catalysed by ribulose-bisphosphate carboxylase large chain: BC1001_3963; ribulose-bisphosphate carboxylase small chain: BC1001_3962.
2. 3-Phospho-D-glycerate <=> 3-Phospho-D-glyceroyl phosphate. ATP + 3-Phospho-D-glycerate <=> ADP + 3-Phospho-D-glyceroyl phosphate (R01512, EC 2.7.2.3). Catalysed by phosphoglycerate kinase: BC1001_2925.
3. 3-Phospho-D-glyceroyl phosphate <=> D-Glyceraldehyde 3-phosphate. D-Glyceraldehyde 3-phosphate + Orthophosphate + NAD+ <=> 3-Phospho-D-glyceroyl phosphate + NADH + H+ (R01061, EC 1.2.1.12). Catalysed by glyceraldehyde 3-phosphate dehydrogenase (phosphorylating): BC1001_3033.
4. D-Glyceraldehyde 3-phosphate <=> Glycerone phosphate (R01015, EC 5.3.1.1). Catalysed by triosephosphate isomerase (TIM): BC1001_1082.
5. D-Glyceraldehyde 3-phosphate + Glycerone phosphate <=> D-Fructose 1,6-bisphosphate. D-Fructose 1,6-bisphosphate <=> Glycerone phosphate + D-Glyceraldehyde 3-phosphate (R01068, EC 4.1.2.13). Catalysed by fructose-bisphosphate aldolase, class I: BC1001_3634; fructose-bisphosphate aldolase, class II: BC1001_2923, BC1001_3957.
6. D-Fructose 1,6-bisphosphate <=> D-Fructose 6-phosphate. D-Fructose 1,6-bisphosphate + H2O <=> D-Fructose 6-phosphate + Orthophosphate (R00762, EC 3.1.3.11). Catalysed by fructose-1,6-bisphosphatase I / sedoheptulose-1,7-bisphosphatase: BC1001_3960; fructose-1,6-bisphosphatase I: BC1001_2699.
7. D-Fructose 6-phosphate + D-Glyceraldehyde 3-phosphate <=> D-Erythrose 4-phosphate + D-Xylulose 5-phosphate (R01067, EC 2.2.1.1). Catalysed by transketolase: BC1001_3034, BC1001_3437, BC1001_3438, BC1001_3653, BC1001_3958, BC1001_5109, BC1001_5110, BC1001_5956.
8. D-Erythrose 4-phosphate + Glycerone phosphate <=> Sedoheptulose 1,7-bisphosphate. Sedoheptulose 1,7-bisphosphate <=> Glycerone phosphate + D-Erythrose 4-phosphate (R01829, EC 4.1.2.13). Catalysed by fructose-bisphosphate aldolase, class I: BC1001_3634; fructose-bisphosphate aldolase, class II: BC1001_2923, BC1001_3957.
9. From the product of step 7: D-Erythrose 4-phosphate + D-Fructose 6-phosphate <=> Sedoheptulose 7-phosphate + D-Glyceraldehyde 3-phosphate. Sedoheptulose 7-phosphate + D-Glyceraldehyde 3-phosphate <=> D-Erythrose 4-phosphate + D-Fructose 6-phosphate (R08575, EC 2.2.1.2). Catalysed by transaldolase: BC1001_0939.
10. From the product of step 8: Sedoheptulose 1,7-bisphosphate <=> Sedoheptulose 7-phosphate. Sedoheptulose 1,7-bisphosphate + H2O <=> Sedoheptulose 7-phosphate + Orthophosphate (R01845, EC 3.1.3.11, 3.1.3.37). Catalysed by fructose-1,6-bisphosphatase I / sedoheptulose-1,7-bisphosphatase: BC1001_3960.
11. Sedoheptulose 7-phosphate + D-Glyceraldehyde 3-phosphate <=> D-Ribose 5-phosphate + D-Xylulose 5-phosphate (R01641, EC 2.2.1.1). Catalysed by transketolase: BC1001_3034, BC1001_3437, BC1001_3438, BC1001_3653, BC1001_3958, BC1001_5109, BC1001_5110, BC1001_5956.
12. D-Ribose 5-phosphate <=> D-Ribulose 5-phosphate (R01056, EC 5.3.1.6). Catalysed by ribose 5-phosphate isomerase A: BC1001_1931.
13. From the product of step 11: D-Xylulose 5-phosphate <=> D-Ribulose 5-phosphate. D-Ribulose 5-phosphate <=> D-Xylulose 5-phosphate (R01529, EC 5.1.3.1). Catalysed by ribulose-phosphate 3-epimerase: BC1001_3133.
14. D-Ribulose 5-phosphate <=> D-Ribulose 1,5-bisphosphate. ATP + D-Ribulose 5-phosphate <=> ADP + D-Ribulose 1,5-bisphosphate (R01523, EC 2.7.1.19). Catalysed by phosphoribulokinase: BC1001_3959.

## Reaction sequence 2
1. beta-D-Glucose 6-phosphate <=> D-Glucono-1,5-lactone 6-phosphate. beta-D-Glucose 6-phosphate + NADP+ <=> D-Glucono-1,5-lactone 6-phosphate + NADPH + H+ (R02736, EC 1.1.1.363, 1.1.1.49). Catalysed by glucose-6-phosphate 1-dehydrogenase: BC1001_0785, BC1001_4708, BC1001_5632, BC1001_5953. Alternatively: beta-D-Glucose 6-phosphate + NAD+ <=> D-Glucono-1,5-lactone 6-phosphate + NADH + H+ (R10907, EC 1.1.1.363). Catalysed by glucose-6-phosphate 1-dehydrogenase: BC1001_0785, BC1001_4708, BC1001_5632, BC1001_5953.
2. D-Glucono-1,5-lactone 6-phosphate <=> 6-Phospho-D-gluconate. D-Glucono-1,5-lactone 6-phosphate + H2O <=> 6-Phospho-D-gluconate (R02035, EC 3.1.1.31). Catalysed by 6-phosphogluconolactonase: BC1001_0784; 6-phosphogluconolactonase: BC1001_0953.
3. 6-Phospho-D-gluconate <=> D-Ribulose 5-phosphate. 6-Phospho-D-gluconate + NADP+ <=> D-Ribulose 5-phosphate + CO2 + NADPH + H+ (R01528, EC 1.1.1.44). Catalysed by 6-phosphogluconate dehydrogenase: BC1001_3630, BC1001_5224. Alternatively: 6-Phospho-D-gluconate + NAD+ <=> D-Ribulose 5-phosphate + CO2 + NADH + H+ (R10221, EC 1.1.1.343). Catalysed by 6-phosphogluconate dehydrogenase: BC1001_3630, BC1001_5224.
4. D-Ribulose 5-phosphate <=> D-Xylulose 5-phosphate. Reaction R01529 (BC1001_3133), as in step 13 of reaction sequence 1.
5. From the product of step 3: D-Ribulose 5-phosphate <=> D-Ribose 5-phosphate. Reaction R01056 (BC1001_1931), as in step 12 of reaction sequence 1.
6. D-Ribose 5-phosphate + D-Xylulose 5-phosphate <=> Sedoheptulose 7-phosphate + D-Glyceraldehyde 3-phosphate. Reaction R01641 (BC1001_3034, BC1001_3437, BC1001_3438, BC1001_3653, BC1001_3958, BC1001_5109, BC1001_5110, BC1001_5956), as in step 11 of reaction sequence 1.
7. Sedoheptulose 7-phosphate + D-Glyceraldehyde 3-phosphate <=> D-Erythrose 4-phosphate + D-Fructose 6-phosphate. Reaction R08575 (BC1001_0939), as in step 9 of reaction sequence 1.
8. D-Erythrose 4-phosphate + D-Xylulose 5-phosphate <=> D-Fructose 6-phosphate + D-Glyceraldehyde 3-phosphate. Reaction R01067 (BC1001_3034, BC1001_3437, BC1001_3438, BC1001_3653, BC1001_3958, BC1001_5109, BC1001_5110, BC1001_5956), as in step 7 of reaction sequence 1.
9. D-Fructose 6-phosphate <=> alpha-D-Glucose 6-phosphate. alpha-D-Glucose 6-phosphate <=> D-Fructose 6-phosphate (R13199, EC 5.3.1.9). Catalysed by glucose-6-phosphate isomerase: BC1001_1697.
10. alpha-D-Glucose 6-phosphate <=> beta-D-Glucose 6-phosphate (R02739, EC 5.3.1.9). Catalysed by glucose-6-phosphate isomerase: BC1001_1697.

## Reaction sequence 3
1. Benzoate <=> (1R,6S)-1,6-Dihydroxycyclohexa-2,4-diene-1-carboxylate. Benzoate + NADH + H+ + Oxygen <=> (1R,6S)-1,6-Dihydroxycyclohexa-2,4-diene-1-carboxylate + NAD+ (R05621, EC 1.14.12.10). Catalysed by benzoate/toluate 1,2-dioxygenase subunit alpha: BC1001_1341; benzoate/toluate 1,2-dioxygenase subunit beta: BC1001_1342; benzoate/toluate 1,2-dioxygenase reductase component: BC1001_1343.
2. (1R,6S)-1,6-Dihydroxycyclohexa-2,4-diene-1-carboxylate <=> Catechol. (1R,6S)-1,6-Dihydroxycyclohexa-2,4-diene-1-carboxylate + NAD+ <=> Catechol + NADH + CO2 + H+ (R00813, EC 1.3.1.25). Catalysed by dihydroxycyclohexadiene carboxylate dehydrogenase: BC1001_1344.
3. New starting compound: Toluate <=> cis-1,2-Dihydroxy-4-methylcyclohexa-3,5-diene-1-carboxylate. Toluate + Oxygen + NADH + H+ <=> cis-1,2-Dihydroxy-4-methylcyclohexa-3,5-diene-1-carboxylate + NAD+ (R05290, EC 1.14.12.-). Catalysed by benzoate/toluate 1,2-dioxygenase subunit alpha: BC1001_1341; benzoate/toluate 1,2-dioxygenase subunit beta: BC1001_1342; benzoate/toluate 1,2-dioxygenase reductase component: BC1001_1343.
4. cis-1,2-Dihydroxy-4-methylcyclohexa-3,5-diene-1-carboxylate <=> 4-Methylcatechol. cis-1,2-Dihydroxy-4-methylcyclohexa-3,5-diene-1-carboxylate + NAD+ <=> 4-Methylcatechol + CO2 + NADH + H+ (R05292, EC 1.3.1.67). Catalysed by dihydroxycyclohexadiene carboxylate dehydrogenase: BC1001_1344.
5. New starting compound: o-Toluate <=> 1,2-Dihydroxy-6-methylcyclohexa-3,5-dienecarboxylate. o-Toluate + Oxygen + NADH + H+ <=> 1,2-Dihydroxy-6-methylcyclohexa-3,5-dienecarboxylate + NAD+ (R05428, EC 1.14.12.-). Catalysed by benzoate/toluate 1,2-dioxygenase subunit alpha: BC1001_1341; benzoate/toluate 1,2-dioxygenase subunit beta: BC1001_1342; benzoate/toluate 1,2-dioxygenase reductase component: BC1001_1343.
6. 1,2-Dihydroxy-6-methylcyclohexa-3,5-dienecarboxylate <=> 2,3-Dihydroxytoluene. 1,2-Dihydroxy-6-methylcyclohexa-3,5-dienecarboxylate + NAD+ <=> 2,3-Dihydroxytoluene + NADH + CO2 + H+ (R05314, EC 1.3.1.68). Catalysed by dihydroxycyclohexadiene carboxylate dehydrogenase: BC1001_1344.
7. New starting compound: m-Methylbenzoate <=> 1,6-Dihydroxy-5-methylcyclohexa-2,4-dienecarboxylate. m-Methylbenzoate + NADH + Oxygen + H+ <=> 1,6-Dihydroxy-5-methylcyclohexa-2,4-dienecarboxylate + NAD+ (R05665, EC 1.14.12.-). Catalysed by benzoate/toluate 1,2-dioxygenase subunit alpha: BC1001_1341; benzoate/toluate 1,2-dioxygenase subunit beta: BC1001_1342; benzoate/toluate 1,2-dioxygenase reductase component: BC1001_1343.
8. 1,6-Dihydroxy-5-methylcyclohexa-2,4-dienecarboxylate <=> 2,3-Dihydroxytoluene. 1,6-Dihydroxy-5-methylcyclohexa-2,4-dienecarboxylate + NAD+ <=> 2,3-Dihydroxytoluene + CO2 + NADH + H+ (R05309, EC 1.3.1.-). Catalysed by dihydroxycyclohexadiene carboxylate dehydrogenase: BC1001_1344.

## Reaction sequence 4
1. Oxaloacetate + Propanoyl-CoA <=> 2-Methylcitrate. 2-Methylcitrate + CoA <=> Propanoyl-CoA + Oxaloacetate + H2O (R00931, EC 2.3.3.5). Catalysed by 2-methylcitrate synthase: BC1001_4883, BC1001_5155.
2. 2-Methylcitrate <=> 2-Methyl-trans-aconitate. 2-Methylcitrate <=> 2-Methyl-trans-aconitate + H2O (R11263, EC 4.2.1.117). Catalysed by 2-methylcitrate dehydratase (2-methyl-trans-aconitate forming): BC1001_5156.
3. 2-Methyl-trans-aconitate <=> (Z)-But-2-ene-1,2,3-tricarboxylate (R11264, EC 5.3.3.-). Catalysed by 2-methylaconitate isomerase: BC1001_5157.
Alternative to steps 2-3: 2-Methylcitrate <=> (Z)-But-2-ene-1,2,3-tricarboxylate. 2-Methylcitrate <=> (Z)-But-2-ene-1,2,3-tricarboxylate + H2O (R04424, EC 4.2.1.79). Catalysed by 2-methylcitrate dehydratase: BC1001_4881.
4. (Z)-But-2-ene-1,2,3-tricarboxylate <=> (2S,3R)-3-Hydroxybutane-1,2,3-tricarboxylate. (2S,3R)-3-Hydroxybutane-1,2,3-tricarboxylate <=> (Z)-But-2-ene-1,2,3-tricarboxylate + H2O (R04425, EC 4.2.1.99). Catalysed by aconitate hydratase A / 2-methylisocitrate dehydratase: BC1001_4880.
5. (2S,3R)-3-Hydroxybutane-1,2,3-tricarboxylate <=> Succinate. (2S,3R)-3-Hydroxybutane-1,2,3-tricarboxylate <=> Pyruvate + Succinate (R00409, EC 4.1.3.30). Catalysed by isocitrate/methylisocitrate lyase: BC1001_2195.
6. Succinate <=> Fumarate. Quinone + Succinate <=> Hydroquinone + Fumarate (R02164, EC 1.3.5.1). Catalysed by succinate dehydrogenase flavoprotein subunit: BC1001_4889, BC1001_4976; succinate dehydrogenase iron-sulfur subunit: BC1001_4890, BC1001_4975; succinate dehydrogenase cytochrome b subunit: BC1001_4887, BC1001_4978; succinate dehydrogenase membrane anchor subunit: BC1001_4888, BC1001_4977.
7. Fumarate <=> (S)-Malate. (S)-Malate <=> Fumarate + H2O (R01082, EC 4.2.1.2). Catalysed by fumarate hydratase, class I: BC1001_1155; fumarate hydratase, class II: BC1001_2583.
8. (S)-Malate <=> Oxaloacetate. (S)-Malate + NAD+ <=> Oxaloacetate + NADH + H+ (R00342, EC 1.1.1.37). Catalysed by malate dehydrogenase: BC1001_4885.

## Reaction sequence 5
1. 3,4-Dihydroxyphenylacetate <=> 2-Hydroxy-5-carboxymethylmuconate semialdehyde. 3,4-Dihydroxyphenylacetate + Oxygen <=> 2-Hydroxy-5-carboxymethylmuconate semialdehyde (R03303, EC 1.13.11.15). Catalysed by 3,4-dihydroxyphenylacetate 2,3-dioxygenase: BC1001_5333.
2. 2-Hydroxy-5-carboxymethylmuconate semialdehyde <=> 5-Carboxymethyl-2-hydroxymuconate. 2-Hydroxy-5-carboxymethylmuconate semialdehyde + NAD+ + H2O <=> 5-Carboxymethyl-2-hydroxymuconate + NADH + H+ (R04418, EC 1.2.1.60). Catalysed by 5-carboxymethyl-2-hydroxymuconic-semialdehyde dehydrogenase: BC1001_5334.
3. 5-Carboxymethyl-2-hydroxymuconate <=> 5-Carboxy-2-oxohept-3-enedioate (R04379, EC 5.3.3.10). Catalysed by 5-carboxymethyl-2-hydroxymuconate isomerase: BC1001_5332.
4. 5-Carboxy-2-oxohept-3-enedioate <=> 2-Hydroxyhepta-2,4-dienedioate. 5-Carboxy-2-oxohept-3-enedioate <=> 2-Hydroxyhepta-2,4-dienedioate + CO2 (R04380, EC 4.1.1.68). Catalysed by 5-oxopent-3-ene-1,2,5-tricarboxylate decarboxylase / 2-hydroxyhepta-2,4-diene-1,7-dioate isomerase: BC1001_5335, BC1001_5336.
5. 2-Hydroxyhepta-2,4-dienedioate <=> 2-Oxohept-3-enedioate. 2-Oxohept-3-enedioate <=> 2-Hydroxyhepta-2,4-dienedioate (R04134, EC 5.3.3.-). Catalysed by 5-oxopent-3-ene-1,2,5-tricarboxylate decarboxylase / 2-hydroxyhepta-2,4-diene-1,7-dioate isomerase: BC1001_5335, BC1001_5336.

## Reaction sequence 6
1. beta-D-Glucose 6-phosphate <=> D-Glucono-1,5-lactone 6-phosphate. Reaction R02736 (BC1001_0785, BC1001_4708, BC1001_5632, BC1001_5953), as in step 1 of reaction sequence 2.
2. D-Glucono-1,5-lactone 6-phosphate <=> 6-Phospho-D-gluconate. Reaction R02035 (BC1001_0784, BC1001_0953), as in step 2 of reaction sequence 2.
3. 6-Phospho-D-gluconate <=> 2-Dehydro-3-deoxy-6-phospho-D-gluconate. 6-Phospho-D-gluconate <=> 2-Dehydro-3-deoxy-6-phospho-D-gluconate + H2O (R02036, EC 4.2.1.12). Catalysed by phosphogluconate dehydratase: BC1001_3013.
4. 2-Dehydro-3-deoxy-6-phospho-D-gluconate <=> D-Glyceraldehyde 3-phosphate + Pyruvate (R05605, EC 4.1.2.14). Catalysed by 2-dehydro-3-deoxyphosphogluconate aldolase / (4S)-4-hydroxy-2-oxoglutarate aldolase: BC1001_3012.

## Reaction sequence 7
1. Catechol <=> cis,cis-Muconate. Catechol + Oxygen <=> cis,cis-Muconate (R00817, EC 1.13.11.1). Catalysed by catechol 1,2-dioxygenase: BC1001_0621, BC1001_1340.
2. cis,cis-Muconate <=> (S)-5-Oxo-2,5-dihydrofuran-2-acetate (R06989, EC 5.5.1.1). Catalysed by muconate cycloisomerase: BC1001_1338, BC1001_2044.
3. (S)-5-Oxo-2,5-dihydrofuran-2-acetate <=> 2-Oxo-2,3-dihydrofuran-5-acetate (R06990, EC 5.3.3.4). Catalysed by muconolactone D-isomerase: BC1001_1337.
4. 2-Oxo-2,3-dihydrofuran-5-acetate <=> 3-Oxoadipate. 2-Oxo-2,3-dihydrofuran-5-acetate + H2O <=> 3-Oxoadipate (R02991, EC 3.1.1.24). Catalysed by 3-oxoadipate enol-lactonase: BC1001_0207, BC1001_4292.

## Reaction sequence 8
1. Ectoine <=> N(alpha)-Acetyl-L-2,4-diaminobutyrate. Ectoine + H2O <=> N(alpha)-Acetyl-L-2,4-diaminobutyrate (R09800, EC 3.5.4.44). Catalysed by ectoine hydrolase: BC1001_4311.
2. N(alpha)-Acetyl-L-2,4-diaminobutyrate <=> L-2,4-Diaminobutanoate. N(alpha)-Acetyl-L-2,4-diaminobutyrate + H2O <=> L-2,4-Diaminobutanoate + Acetate (R09801, EC 3.5.1.125). Catalysed by N2-acetyl-L-2,4-diaminobutanoate deacetylase: BC1001_4310.
3. L-2,4-Diaminobutanoate <=> L-Aspartate 4-semialdehyde. L-Glutamate + L-Aspartate 4-semialdehyde <=> 2-Oxoglutarate + L-2,4-Diaminobutanoate (R06977, EC 2.6.1.76). Catalysed by diaminobutyrate-2-oxoglutarate transaminase: ectB (BC1001_PA6244); L-2,4-diaminobutyrate transaminase: BC1001_4307, BC1001_5015, BC1001_PA6274.
4. L-Aspartate 4-semialdehyde <=> L-Aspartate. L-Aspartate 4-semialdehyde + NAD+ + H2O <=> L-Aspartate + NADH + H+ (R09805, EC 1.2.1.-). Catalysed by aspartate-semialdehyde dehydrogenase: BC1001_4308, gabD (BC1001_PA6273).

## Reaction sequence 9
1. Anthranilate <=> Catechol. Anthranilate + Oxygen + NADH + H+ <=> Catechol + Ammonia + CO2 + NAD+ (R00823, EC 1.14.12.1). Catalysed by anthranilate 1,2-dioxygenase (deaminating, decarboxylating) large subunit: BC1001_2082; anthranilate 1,2-dioxygenase (deaminating, decarboxylating) small subunit: BC1001_2081; anthranilate 1,2-dioxygenase reductase component: BC1001_2080. Alternatively: Anthranilate + Oxygen + NADPH + H+ <=> Catechol + Ammonia + CO2 + NADP+ (R00825, EC 1.14.12.1). Catalysed by anthranilate 1,2-dioxygenase (deaminating, decarboxylating) large subunit: BC1001_2082; anthranilate 1,2-dioxygenase (deaminating, decarboxylating) small subunit: BC1001_2081; anthranilate 1,2-dioxygenase reductase component: BC1001_2080.

## Reaction sequence 10
1. Acetyl-CoA <=> Acetyl phosphate. Acetyl-CoA + Orthophosphate <=> CoA + Acetyl phosphate (R00230, EC 2.3.1.8). Catalysed by phosphate acetyltransferase: BC1001_5853.
2. Acetyl phosphate <=> Acetate. ATP + Acetate <=> ADP + Acetyl phosphate (R00315, EC 2.7.2.1). Catalysed by acetate kinase: BC1001_3625.

## Reaction sequence 11
1. Salicylate <=> 2,5-Dihydroxybenzoate. Salicylate + NADH + Oxygen + H+ <=> 2,5-Dihydroxybenzoate + NAD+ + H2O (R07709, EC 1.14.13.172). Catalysed by naphthalene 1,2-dioxygenase ferredoxin component: BC1001_0578; naphthalene 1,2-dioxygenase ferredoxin reductase component: BC1001_0575; salicylate 5-hydroxylase large subunit: BC1001_0576; salicylate 5-hydroxylase small subunit: BC1001_0577. Alternatively: Salicylate + NADPH + Oxygen + H+ <=> 2,5-Dihydroxybenzoate + NADP+ + H2O (R07710, EC 1.14.13.172). Catalysed by naphthalene 1,2-dioxygenase ferredoxin component: BC1001_0578; naphthalene 1,2-dioxygenase ferredoxin reductase component: BC1001_0575; salicylate 5-hydroxylase large subunit: BC1001_0576; salicylate 5-hydroxylase small subunit: BC1001_0577.

## Reaction sequence 12 (genes listed for only part of it)
1. Acetyl-CoA <=> Pyruvate. Reaction R01196 or R10866. No gene is listed for this step.
2. Pyruvate <=> Phosphoenolpyruvate. ATP + Pyruvate + H2O <=> AMP + Phosphoenolpyruvate + Orthophosphate (R00199, EC 2.7.9.2). Catalysed by pyruvate, water dikinase: BC1001_2147.
3. Phosphoenolpyruvate <=> Oxaloacetate. Orthophosphate + Oxaloacetate <=> H2O + Phosphoenolpyruvate + CO2 (R00345, EC 4.1.1.31). Catalysed by phosphoenolpyruvate carboxylase: BC1001_0820.
4. Oxaloacetate <=> (S)-Malate. Reaction R00342 (BC1001_4885), as in step 8 of reaction sequence 4.
5. (S)-Malate <=> Fumarate. Reaction R01082 (BC1001_1155, BC1001_2583), as in step 7 of reaction sequence 4.
6. Fumarate <=> Succinate. Reaction R02164 (BC1001_4889, BC1001_4976, BC1001_4890, BC1001_4975, BC1001_4887, BC1001_4978, BC1001_4888, BC1001_4977), as in step 6 of reaction sequence 4.
7. Succinate <=> Succinyl-CoA. ATP + Succinate + CoA <=> ADP + Orthophosphate + Succinyl-CoA (R00405, EC 6.2.1.5). Catalysed by succinyl-CoA synthetase alpha subunit: BC1001_2939; succinyl-CoA synthetase beta subunit: BC1001_2940.
8. Succinyl-CoA <=> 2-Oxoglutarate. Reaction R01197. No gene is listed for this step.
9. 2-Oxoglutarate <=> Isocitrate. Isocitrate + NADP+ <=> 2-Oxoglutarate + CO2 + NADPH + H+ (R00267, EC 1.1.1.42). Catalysed by isocitrate dehydrogenase: BC1001_2820, BC1001_4557.
10. Isocitrate <=> cis-Aconitate. Isocitrate <=> cis-Aconitate + H2O (R01900, EC 4.2.1.3). Catalysed by aconitate hydratase A / 2-methylisocitrate dehydratase: BC1001_4880.
11. cis-Aconitate <=> Citrate. Citrate <=> cis-Aconitate + H2O (R01325, EC 4.2.1.3). Catalysed by aconitate hydratase A / 2-methylisocitrate dehydratase: BC1001_4880.
12. Citrate <=> (3S)-Citryl-CoA. Reaction R01322. No gene is listed for this step.
13. (3S)-Citryl-CoA <=> Oxaloacetate + Acetyl-CoA. Reaction R00354. No gene is listed for this step.

## Reaction sequence 13 (genes listed for only part of it)
1. Catechol <=> 2-Hydroxymuconate semialdehyde. Reaction R00816. No gene is listed for this step.
2. 2-Hydroxymuconate semialdehyde <=> 2-Hydroxymuconate. 2-Hydroxymuconate semialdehyde + NAD+ + H2O <=> 2-Hydroxymuconate + NADH + H+ (R02762, EC 1.2.1.85). Catalysed by aminomuconate-semialdehyde/2-hydroxymuconate-6-semialdehyde dehydrogenase: BC1001_3834.
3. 2-Hydroxymuconate <=> gamma-Oxalocrotonate (R03966, EC 5.3.2.6). Catalysed by 4-oxalocrotonate tautomerase: BC1001_0832, BC1001_4256, BC1001_5606.
4. gamma-Oxalocrotonate <=> 2-Hydroxy-2,4-pentadienoate. gamma-Oxalocrotonate <=> 2-Hydroxy-2,4-pentadienoate + CO2 (R02602, EC 4.1.1.77). Catalysed by 2-oxo-3-hexenedioate decarboxylase: BC1001_0834.
5. 2-Hydroxy-2,4-pentadienoate <=> 4-Hydroxy-2-oxopentanoate. 2-Hydroxy-2,4-pentadienoate + H2O <=> 4-Hydroxy-2-oxopentanoate (R02601, EC 4.2.1.80). Catalysed by 2-keto-4-pentenoate hydratase: BC1001_0833, BC1001_1523, BC1001_3833, BC1001_4804.
6. 4-Hydroxy-2-oxopentanoate <=> Pyruvate + Acetaldehyde. Acetaldehyde + Pyruvate <=> 4-Hydroxy-2-oxopentanoate (R00750, EC 4.1.3.39). Catalysed by 4-hydroxy 2-oxovalerate aldolase: BC1001_0836.
7. Acetaldehyde <=> Acetyl-CoA. Acetaldehyde + CoA + NAD+ <=> Acetyl-CoA + NADH + H+ (R00228, EC 1.2.1.10). Catalysed by acetaldehyde dehydrogenase: BC1001_0835, BC1001_3832.
8. New starting compound: 4-Methylcatechol <=> 2-Hydroxy-5-methyl-cis,cis-muconic semialdehyde. Reaction R05295. No gene is listed for this step.
9. 2-Hydroxy-5-methyl-cis,cis-muconic semialdehyde <=> 2-Hydroxy-5-methyl-cis,cis-muconate. 2-Hydroxy-5-methyl-cis,cis-muconic semialdehyde + NAD+ + H2O <=> 2-Hydroxy-5-methyl-cis,cis-muconate + NADH + H+ (R05353, EC 1.2.1.85). Catalysed by aminomuconate-semialdehyde/2-hydroxymuconate-6-semialdehyde dehydrogenase: BC1001_3834.
10. 2-Hydroxy-5-methyl-cis,cis-muconate <=> 2-Oxo-5-methyl-cis-muconate (R05389, EC 5.3.2.6). Catalysed by 4-oxalocrotonate tautomerase: BC1001_0832, BC1001_4256, BC1001_5606.
11. 2-Oxo-5-methyl-cis-muconate <=> 2-Hydroxy-cis-hex-2,4-dienoate. 2-Oxo-5-methyl-cis-muconate <=> 2-Hydroxy-cis-hex-2,4-dienoate + CO2 (R05374, EC 4.1.1.77). Catalysed by 2-oxo-3-hexenedioate decarboxylase: BC1001_0834.
12. 2-Hydroxy-cis-hex-2,4-dienoate <=> 4-Hydroxy-2-oxohexanoic acid. Reaction R05864. No gene is listed for this step.
13. 4-Hydroxy-2-oxohexanoic acid <=> Pyruvate + Propanal. Reaction R05298. No gene is listed for this step.
14. Propanal <=> Propanoyl-CoA. Reaction R09097. No gene is listed for this step.

## Reaction sequence 14 (genes listed for only part of it)
1. Glycine <=> L-Serine. 5,10-Methylenetetrahydrofolate + Glycine + H2O <=> Tetrahydrofolate + L-Serine (R00945, EC 2.1.2.1). Catalysed by glycine hydroxymethyltransferase: BC1001_0475, BC1001_5837, glyA (BC1001_PA6239).
2. L-Serine <=> Hydroxypyruvate. L-Serine + Glyoxylate <=> Hydroxypyruvate + Glycine (R00588, EC 2.6.1.45). Catalysed by alanine-glyoxylate transaminase / serine-glyoxylate transaminase / serine-pyruvate transaminase: BC1001_4802.
3. Hydroxypyruvate <=> D-Glycerate. D-Glycerate + NAD+ <=> Hydroxypyruvate + NADH + H+ (R01388, EC 1.1.1.81). Catalysed by glyoxylate/hydroxypyruvate/2-ketogluconate reductase: BC1001_1506, BC1001_2566; glyoxylate/hydroxypyruvate reductase: BC1001_0165, BC1001_4402, BC1001_5141.
4. D-Glycerate <=> 2-Phospho-D-glycerate. D-Glycerate + ATP <=> 2-Phospho-D-glycerate + ADP (R08572, EC 2.7.1.165). Catalysed by glycerate 2-kinase: BC1001_1707.
5. 2-Phospho-D-glycerate <=> Phosphoenolpyruvate. 2-Phospho-D-glycerate <=> Phosphoenolpyruvate + H2O (R00658, EC 4.2.1.11). Catalysed by enolase 1/2/3: BC1001_2273.
6. Phosphoenolpyruvate <=> Oxaloacetate. Reaction R00345 (BC1001_0820), as in step 3 of reaction sequence 12.
7. Oxaloacetate <=> (S)-Malate. Reaction R00342 (BC1001_4885), as in step 8 of reaction sequence 4.
8. (S)-Malate <=> L-Malyl-CoA. Reaction R01256. No gene is listed for this step.
9. L-Malyl-CoA <=> Glyoxylate. Reaction R00473. No gene is listed for this step.
10. Glyoxylate <=> Glycine. Reaction R00588 (BC1001_4802), as in step 2 of reaction sequence 14.

## Reaction sequence 15 (genes listed for only part of it)
1. Phenylacetic acid <=> Phenylacetyl-CoA. ATP + Phenylacetic acid + CoA <=> AMP + Diphosphate + Phenylacetyl-CoA (R02539, EC 6.2.1.30). Catalysed by phenylacetate-CoA ligase: BC1001_3129.
2. Phenylacetyl-CoA <=> 2-(1,2-Epoxy-1,2-dihydrophenyl)acetyl-CoA. Phenylacetyl-CoA + Oxygen + NADPH + H+ <=> 2-(1,2-Epoxy-1,2-dihydrophenyl)acetyl-CoA + H2O + NADP+ (R09838, EC 1.14.13.149). Catalysed by ring-1,2-phenylacetyl-CoA epoxidase subunit PaaA: BC1001_3299; ring-1,2-phenylacetyl-CoA epoxidase subunit PaaB: BC1001_3300; ring-1,2-phenylacetyl-CoA epoxidase subunit PaaC: BC1001_3301; ring-1,2-phenylacetyl-CoA epoxidase subunit PaaD: BC1001_3302; ring-1,2-phenylacetyl-CoA epoxidase subunit PaaE: BC1001_3303.
3. 2-(1,2-Epoxy-1,2-dihydrophenyl)acetyl-CoA <=> 2-Oxepin-2(3H)-ylideneacetyl-CoA (R09837, EC 5.3.3.18). Catalysed by 2-(1,2-epoxy-1,2-dihydrophenyl)acetyl-CoA isomerase: BC1001_3127.
4. 2-Oxepin-2(3H)-ylideneacetyl-CoA <=> 3-Oxo-5,6-dehydrosuberyl-CoA semialdehyde. Reaction R09836. No gene is listed for this step.
5. 3-Oxo-5,6-dehydrosuberyl-CoA semialdehyde <=> 3-Oxo-5,6-dehydrosuberyl-CoA. Reaction R09820. No gene is listed for this step.
6. 3-Oxo-5,6-dehydrosuberyl-CoA <=> 5-Carboxy-2-pentenoyl-CoA. 3-Oxo-5,6-dehydrosuberyl-CoA + CoA <=> 5-Carboxy-2-pentenoyl-CoA + Acetyl-CoA (R09839, EC 2.3.1.223). Catalysed by 2-(1,2-epoxy-1,2-dihydrophenyl)acetyl-CoA isomerase: BC1001_3127.
7. 5-Carboxy-2-pentenoyl-CoA <=> (3S)-3-Hydroxyadipyl-CoA. 5-Carboxy-2-pentenoyl-CoA + H2O <=> (3S)-3-Hydroxyadipyl-CoA (R06942, EC 4.2.1.17). Catalysed by enoyl-CoA hydratase: BC1001_3124.
8. (3S)-3-Hydroxyadipyl-CoA <=> 3-Oxoadipyl-CoA. (3S)-3-Hydroxyadipyl-CoA + NAD+ <=> 3-Oxoadipyl-CoA + NADH + H+ (R06941, EC 1.1.1.157). Catalysed by 3-hydroxybutyryl-CoA dehydrogenase: BC1001_1112, BC1001_4848.
9. 3-Oxoadipyl-CoA <=> Succinyl-CoA. Succinyl-CoA + Acetyl-CoA <=> CoA + 3-Oxoadipyl-CoA (R00829, EC 2.3.1.16, 2.3.1.174). Catalysed by acetyl-CoA acyltransferase: BC1001_1686, BC1001_0377, BC1001_1322; 3-oxoadipyl-CoA thiolase: BC1001_3126, BC1001_5276, BC1001_5938.

## Reaction sequence 16 (genes listed for only part of it)
1. trans-Cinnamate <=> cis-3-(3-Carboxyethenyl)-3,5-cyclohexadiene-1,2-diol. trans-Cinnamate + Oxygen + NADH + H+ <=> cis-3-(3-Carboxyethenyl)-3,5-cyclohexadiene-1,2-diol + NAD+ (R06783, EC 1.14.12.19). Catalysed by 3-phenylpropionate/trans-cinnamate dioxygenase ferredoxin reductase component: BC1001_4036, BC1001_4724.
2. cis-3-(3-Carboxyethenyl)-3,5-cyclohexadiene-1,2-diol <=> trans-2,3-Dihydroxycinnamate. Reaction R06785. No gene is listed for this step.
3. From the substrate of step 1: trans-Cinnamate => trans-3-Hydroxycinnamate. Reaction R06781. No gene is listed for this step.
4. trans-3-Hydroxycinnamate <=> trans-2,3-Dihydroxycinnamate. trans-3-Hydroxycinnamate + Oxygen + NADH + H+ <=> trans-2,3-Dihydroxycinnamate + H2O + NAD+ (R06787, EC 1.14.13.127). Catalysed by 3-(3-hydroxy-phenyl)propionate hydroxylase: BC1001_3698, BC1001_4612.
5. trans-2,3-Dihydroxycinnamate <=> 2-Hydroxy-6-ketononatrienedioate. Reaction R06788. No gene is listed for this step.
6. 2-Hydroxy-6-ketononatrienedioate <=> 2-Hydroxy-2,4-pentadienoate. Reaction R06789. No gene is listed for this step.
7. 2-Hydroxy-2,4-pentadienoate <=> 4-Hydroxy-2-oxopentanoate. Reaction R02601 (BC1001_0833, BC1001_1523, BC1001_3833, BC1001_4804), as in step 5 of reaction sequence 13.
8. 4-Hydroxy-2-oxopentanoate <=> Acetaldehyde. Reaction R00750 (BC1001_0836), as in step 6 of reaction sequence 13.
9. Acetaldehyde <=> Acetyl-CoA. Reaction R00228 (BC1001_0835, BC1001_3832), as in step 7 of reaction sequence 13.

## Reaction sequence 17
1. Sulfate <=> Adenylyl sulfate. ATP + Sulfate <=> Diphosphate + Adenylyl sulfate (R00529, EC 2.7.7.4). Catalysed by sulfate adenylyltransferase subunit 1: BC1001_0733; sulfate adenylyltransferase subunit 2: BC1001_0732.
2. Adenylyl sulfate <=> 3'-Phosphoadenylyl sulfate. ATP + Adenylyl sulfate <=> ADP + 3'-Phosphoadenylyl sulfate (R00509, EC 2.7.1.25). Catalysed by adenylylsulfate kinase: BC1001_0640, cysC1 (BC1001_PA6186), cysC2 (BC1001_PA6286), cysC3 (BC1001_PA6521).
3. 3'-Phosphoadenylyl sulfate <=> Sulfite. Thioredoxin + 3'-Phosphoadenylyl sulfate <=> Thioredoxin disulfide + Sulfite + Adenosine 3',5'-bisphosphate (R02021, EC 1.8.4.8). Catalysed by phosphoadenosine phosphosulfate reductase: BC1001_0731.
4. Sulfite <=> Hydrogen sulfide. Hydrogen sulfide + 3 NADP+ + 3 H2O <=> Sulfite + 3 NADPH + 3 H+ (R00858, EC 1.8.1.2). Catalysed by sulfite reductase (NADPH) hemoprotein beta-component: BC1001_0729.

## Reaction sequence 18 (genes listed for only part of it)
1. D-Galacturonate <=> D-Tagaturonate. Reaction R01983. No gene is listed for this step.
2. D-Tagaturonate <=> D-Altronate. D-Altronate + NAD+ <=> D-Tagaturonate + NADH + H+ (R02555, EC 1.1.1.58). Catalysed by tagaturonate reductase: BC1001_2097.
3. D-Altronate <=> 2-Dehydro-3-deoxy-D-gluconate. D-Altronate <=> 2-Dehydro-3-deoxy-D-gluconate + H2O (R01540, EC 4.2.1.7). Catalysed by altronate dehydratase large subunit: BC1001_4836.
4. 2-Dehydro-3-deoxy-D-gluconate <=> 2-Dehydro-3-deoxy-6-phospho-D-gluconate. ATP + 2-Dehydro-3-deoxy-D-gluconate <=> ADP + 2-Dehydro-3-deoxy-6-phospho-D-gluconate (R01541, EC 2.7.1.45). Catalysed by 2-dehydro-3-deoxygluconokinase: BC1001_1504, BC1001_1742.
5. 2-Dehydro-3-deoxy-6-phospho-D-gluconate <=> Pyruvate + D-Glyceraldehyde 3-phosphate. Reaction R05605 (BC1001_3012), as in step 4 of reaction sequence 6.

## Reaction sequence 19 (genes listed for only part of it)
1. L-Aspartate <=> 4-Phospho-L-aspartate. ATP + L-Aspartate <=> ADP + 4-Phospho-L-aspartate (R00480, EC 2.7.2.4). Catalysed by aspartate kinase: BC1001_2220.
2. 4-Phospho-L-aspartate <=> L-Aspartate 4-semialdehyde. L-Aspartate 4-semialdehyde + Orthophosphate + NADP+ <=> 4-Phospho-L-aspartate + NADPH + H+ (R02291, EC 1.2.1.11). Catalysed by aspartate-semialdehyde dehydrogenase: BC1001_4900.
3. L-Aspartate 4-semialdehyde <=> L-2,4-Diaminobutanoate. Reaction R06977 (ectB, BC1001_4307, BC1001_5015, BC1001_PA6274), as in step 3 of reaction sequence 8.
4. L-2,4-Diaminobutanoate <=> N(gamma)-Acetyldiaminobutyrate. Reaction R06978. No gene is listed for this step.
5. N(gamma)-Acetyldiaminobutyrate <=> Ectoine. Reaction R06979. No gene is listed for this step.

## Reaction sequence 20
1. Nitrate <=> Nitrite. Nitrite + Acceptor + H2O <=> Nitrate + Reduced acceptor (R00798, EC 1.7.99.-). Catalysed by assimilatory nitrate reductase catalytic subunit: BC1001_2109.
2. Nitrite <=> Ammonia. Ammonia + 3 NAD+ + 2 H2O <=> Nitrite + 3 NADH + 3 H+ (R00787, EC 1.7.1.15, 1.7.1.4). Catalysed by nitrite reductase (NADH) large subunit: BC1001_2112; nitrite reductase (NADH) small subunit: BC1001_2111; nitrite reductase [NAD(P)H] large subunit: BC1001_2110. Alternatively: Ammonia + 3 NADP+ + 2 H2O <=> Nitrite + 3 NADPH + 3 H+ (R00789, EC 1.7.1.4). Catalysed by nitrite reductase [NAD(P)H] large subunit: BC1001_2110.

## Reaction sequence 21 (genes listed for only part of it)
1. Toluene <=> Benzyl alcohol. Benzyl alcohol + 2 Oxidized ferredoxin + H2O <=> Toluene + Oxygen + 2 Reduced ferredoxin + 2 H+ (R02550, EC 1.14.13.-). Catalysed by toluene monooxygenase system protein A: tmoA (BC1001_PA6410); toluene monooxygenase system protein B: tmoB (BC1001_PA6409); toluene monooxygenase system ferredoxin subunit: tmoC (BC1001_PA6408); toluene monooxygenase system protein D: tmoD (BC1001_PA6407); toluene monooxygenase system protein E: tmoE (BC1001_PA6406); toluene monooxygenase electron transfer component: tmoF (BC1001_PA6405).
2. Benzyl alcohol <=> Benzaldehyde. Reaction R01763. No gene is listed for this step.
3. Benzaldehyde <=> Benzoate. Benzaldehyde + NAD+ + H2O <=> Benzoate + NADH + H+ (R01419, EC 1.2.1.28). Catalysed by benzaldehyde dehydrogenase (NAD): BC1001_4356, BC1001_4368, BC1001_4386.

## Reaction sequence 22 (genes listed for only part of it)
1. S,S-Dimethyl-beta-propiothetin <=> 3-(Methylthio)propanoate. Reaction R10333. No gene is listed for this step.
2. 3-(Methylthio)propanoate <=> 3-(Methylthio)propanoyl-CoA. ATP + 3-(Methylthio)propanoate + CoA <=> AMP + Diphosphate + 3-(Methylthio)propanoyl-CoA (R10820, EC 6.2.1.44). Catalysed by 3-(methylthio)propionyl---CoA ligase: BC1001_1688.
3. 3-(Methylthio)propanoyl-CoA <=> 3-(Methylthio)acryloyl-CoA. 3-(Methylthio)propanoyl-CoA + Acceptor <=> 3-(Methylthio)acryloyl-CoA + Reduced acceptor (R11130, EC 1.3.99.41). Catalysed by 3-(methylsulfanyl)propanoyl-CoA dehydrogenase: BC1001_0375, BC1001_2613.
4. 3-(Methylthio)acryloyl-CoA <=> Methanethiol + Acetaldehyde. Reaction R10936. No gene is listed for this step.

## Further reactions
Acetyl-CoA <=> Malonyl-CoA. ATP + Acetyl-CoA + HCO3- <=> ADP + Orthophosphate + Malonyl-CoA (R00742, EC 6.4.1.2). Catalysed by acetyl-CoA carboxylase, biotin carboxylase subunit: BC1001_3066; acetyl-CoA carboxylase carboxyl transferase subunit alpha: BC1001_2222; acetyl-CoA carboxylase carboxyl transferase subunit beta: BC1001_4907; acetyl-CoA carboxylase biotin carboxyl carrier protein: BC1001_3065.
3-Hydroxypropionyl-CoA <=> Propenoyl-CoA. 3-Hydroxypropionyl-CoA <=> Propenoyl-CoA + H2O (R03045, EC 4.2.1.17). Catalysed by enoyl-CoA hydratase: BC1001_3124.
Crotonoyl-CoA <=> (S)-3-Hydroxybutanoyl-CoA. (S)-3-Hydroxybutanoyl-CoA <=> Crotonoyl-CoA + H2O (R03026, EC 4.2.1.17). Catalysed by enoyl-CoA hydratase: BC1001_3124.
(S)-3-Hydroxybutanoyl-CoA <=> Acetoacetyl-CoA. (S)-3-Hydroxybutanoyl-CoA + NAD+ <=> Acetoacetyl-CoA + NADH + H+ (R01975, EC 1.1.1.35). Catalysed by 3-hydroxyacyl-CoA dehydrogenase: BC1001_0376, BC1001_1687, BC1001_2403, BC1001_5941.
Acetoacetyl-CoA <=> Acetyl-CoA. 2 Acetyl-CoA <=> CoA + Acetoacetyl-CoA (R00238, EC 2.3.1.16, 2.3.1.9). Catalysed by acetyl-CoA C-acetyltransferase: BC1001_0191, BC1001_1423, BC1001_1686, BC1001_1741, BC1001_1791; acetyl-CoA acyltransferase: BC1001_1686, BC1001_0377, BC1001_1322.
Acetoacetyl-CoA <=> (R)-3-Hydroxybutanoyl-CoA. (R)-3-Hydroxybutanoyl-CoA + NADP+ <=> Acetoacetyl-CoA + NADPH + H+ (R01977, EC 1.1.1.36). Catalysed by acetoacetyl-CoA reductase: BC1001_1790, BC1001_5854.
Oxaloacetate + Acetyl-CoA <=> Citrate. Citrate + CoA <=> Acetyl-CoA + H2O + Oxaloacetate (R00351, EC 2.3.3.1, 2.3.3.5). Catalysed by citrate synthase: BC1001_2834, BC1001_4892; 2-methylcitrate synthase: BC1001_4883, BC1001_5155.
Isocitrate <=> Oxalosuccinate. Isocitrate + NADP+ <=> Oxalosuccinate + NADPH + H+ (R01899, EC 1.1.1.42). Catalysed by isocitrate dehydrogenase: BC1001_2820, BC1001_4557.
Oxalosuccinate <=> 2-Oxoglutarate. Oxalosuccinate <=> 2-Oxoglutarate + CO2 (R00268, EC 1.1.1.42). Catalysed by isocitrate dehydrogenase: BC1001_2820, BC1001_4557.
2-Oxoglutarate <=> L-Glutamate. L-Glutamate + NADP+ + H2O <=> 2-Oxoglutarate + Ammonia + NADPH + H+ (R00248, EC 1.4.1.13, 1.4.1.3). Catalysed by glutamate dehydrogenase (NAD(P)+): BC1001_3007; glutamate synthase (NADPH) large chain: BC1001_3230; glutamate synthase (NADPH) small chain: BC1001_3229.

Name of this pathway: Microbial metabolism in diverse environments - Burkholderia sp. CCGE1001
KEGG pathway bug01120
Class: Pathway map
